adenosylcobalamin salvage from cobinamide I in Pseudomonas putida KT2440
Subsystem of RA7 (SystemsBioinformatics/pub-data), a genome-scale metabolic model of Pseudomonas putida KT2440. It holds 4 reactions and 3 genes.

1. cobinamide adenosyltransferase (BTUR2-RXN), EC 2.5.1.17
   ATP + cobinamide → adenosylcobinamide + PPPi  (system)
   Genes: PP_1672

2. ATP:adenosylcobinamide phosphotransferase (COBINAMIDEKIN-RXN), EC 2.7.1.156
   adenosylcobinamide + ATP → adenosyl-cobinamide phosphate + ADP + H+  (system)
   Genes: PP_1678

3. cobinamide phosphate guanylyltransferase;GTP:adenosylcobinamide-phosphate guanylyltransferase (COBINPGUANYLYLTRANS-RXN), EC 2.7.7.62
   adenosyl-cobinamide phosphate + GTP + H+ → adenosylcobinamide-GDP + diphosphate  (system)
   Genes: PP_1678

4. nicotinate D-ribonucleotide:5,6-dimethylbenzimidazole phospho-D-ribosyltransferase;nicotinate-nucleotide--dimethylbenzimidazole phosphoribosyltransferase (DMBPPRIBOSYLTRANS-RXN), EC 2.4.2.21
   5,6-dimethylbenzimidazole + beta-nicotinate D-ribonucleotide → alpha-ribazole 5'-phosphate + nicotinate + H+  (system)
   Genes: PP_1679